# alpha-Linolenic acid metabolism - Citrobacter sp. CFNIH10
KEGG pathway cir00592
Organism: Citrobacter sp. CFNIH10 (Prokaryotes > Bacteria > Enterobacteria > Citrobacter)
Projected from a reference pathway through KEGG orthologs, so not all of it need apply to this organism.
Class: Metabolism > Lipid metabolism

## Reactions
* 3-Oxo-OPC8-CoA => OPC6-CoA. OPC6-CoA + Acetyl-CoA <=> CoA + 3-Oxo-OPC8-CoA (R07891, EC 2.3.1.16). Catalysed by acetyl-CoA acyltransferase: fadI (C2U53_27750), fadA (C2U53_10405).
* 3-Oxo-OPC6-CoA => OPC4-CoA. OPC4-CoA + Acetyl-CoA <=> CoA + 3-Oxo-OPC6-CoA (R07895, EC 2.3.1.16). Catalysed by acetyl-CoA acyltransferase: fadI, fadA.
* 3-Oxo-OPC4-CoA => (+)-7-Isojasmonic acid CoA. (+)-7-Isojasmonic acid CoA + Acetyl-CoA <=> CoA + 3-Oxo-OPC4-CoA (R07899, EC 2.3.1.16). Catalysed by acetyl-CoA acyltransferase: fadI, fadA.
* Phosphatidylcholine => (9Z,12Z,15Z)-Octadecatrienoic acid. Phosphatidylcholine + H2O <=> 1-Acyl-sn-glycero-3-phosphocholine + (9Z,12Z,15Z)-Octadecatrienoic acid (R07859, EC 3.1.1.4). Catalysed by phospholipase A1/A2: C2U53_10295.
* Phosphatidylcholine => (9Z,12Z,15Z)-Octadecatrienoic acid. Phosphatidylcholine + H2O <=> 2-Acyl-sn-glycero-3-phosphocholine + (9Z,12Z,15Z)-Octadecatrienoic acid (R07860, EC 3.1.1.32). Catalysed by phospholipase A1/A2: C2U53_10295.
